One subsystem of LIHC (SysBioChalmers/EnzymeConstrained_humanModels), a genome-scale metabolic model of Homo sapiens: 67 reactions and 17 genes.

1. Carboxylic Acid:Coa Ligase (AMP-Forming), EC 6.2.1.2
   AMP + butyryl-CoA + PPi <-> ATP + butyrate + CoA  (cytosol)
   Genes: ACSM3 or ACSM2B or ACSM1 or ACSM5 or ACSM2A or ACSM4

2. Butyrate Coenzyme A Ligase, EC 6.2.1.2
   AMP + pentanoyl-CoA + PPi <-> ATP + CoA + valeric acid  (cytosol)
   Genes: ACSM3 or ACSM2B or ACSM1 or ACSM5 or ACSM2A or ACSM4

3. Butyrate Coenzyme A Ligase, EC 6.2.1.2
   AMP + hexanoyl-CoA + PPi <-> ATP + CoA + hexanoic acid  (cytosol)
   Genes: ACSM3 or ACSM2B or ACSM1 or ACSM5 or ACSM2A or ACSM4

4. Butyrate Coenzyme A Ligase, EC 6.2.1.2
   AMP + heptanoyl-CoA + PPi <-> ATP + CoA + heptylic acid  (cytosol)
   Genes: ACSM3 or ACSM2B or ACSM1 or ACSM5 or ACSM2A or ACSM4

5. HMR_0174, EC 6.2.1.2
   AMP + octanoyl-CoA + PPi <-> ATP + CoA + octanoic acid  (cytosol)
   Genes: ACSM3 or ACSM2B or ACSM1 or ACSM5 or ACSM2A or ACSM4

6. Butyrate Coenzyme A Ligase, EC 6.2.1.2
   AMP + nonanoyl-CoA + PPi <-> ATP + CoA + nonanoic acid  (cytosol)
   Genes: ACSM3 or ACSM2B or ACSM1 or ACSM5 or ACSM2A or ACSM4

7. Butyrate Coenzyme A Ligase, EC 6.2.1.2
   AMP + decanoyl-CoA + PPi <-> ATP + CoA + decanoic acid  (cytosol)
   Genes: ACSM3 or ACSM2B or ACSM1 or ACSM5 or ACSM2A or ACSM4

8. Butyrate Coenzyme A Ligase, EC 6.2.1.2
   AMP + PPi + undecanoyl-CoA <-> ATP + CoA + undecylic acid  (cytosol)
   Genes: ACSM3 or ACSM2B or ACSM1 or ACSM5 or ACSM2A or ACSM4

9. Long-Chain-Fatty-Acid Coenzyme A Ligase, EC 6.2.1.3
   AMP + lauroyl-CoA + PPi <-> ATP + CoA + lauric acid  (cytosol)
   Genes: ACSL4 or ACSBG1 or ACSL3 or ACSBG2 or SLC27A2 or ACSL1 or ACSL6 or ACSL5 or MEIKIN

10. Long-Chain-Fatty-Acid Coenzyme A Ligase, EC 6.2.1.3
   AMP + PPi + tridecanoyl-CoA <-> ATP + CoA + tridecylic acid  (cytosol)
   Genes: ACSL4 or ACSBG1 or ACSL3 or ACSBG2 or SLC27A2 or ACSL1 or ACSL6 or ACSL5 or MEIKIN

11. HMR_0196, EC 6.2.1.3
   AMP + myristoyl-CoA + PPi <-> ATP + CoA + myristic acid  (cytosol)
   Genes: ACSL4 or ACSBG1 or ACSL3 or ACSBG2 or SLC27A2 or ACSL1 or ACSL6 or ACSL5 or MEIKIN

12. Long-Chain-Fatty-Acid Coenzyme A Ligase, EC 6.2.1.3
   (9E)-tetradecenoic acid + ATP + CoA <-> (9E)-tetradecenoyl-CoA + AMP + PPi  (cytosol)
   Genes: ACSL4 or ACSBG1 or ACSL3 or ACSBG2 or SLC27A2 or ACSL1 or ACSL6 or ACSL5 or MEIKIN

13. Long-Chain-Fatty-Acid Coenzyme A Ligase, EC 6.2.1.3
   (7Z)-tetradecenoic acid + ATP + CoA <-> (7Z)-tetradecenoyl-CoA + AMP + PPi  (cytosol)
   Genes: ACSL4 or ACSBG1 or ACSL3 or ACSBG2 or SLC27A2 or ACSL1 or ACSL6 or ACSL5 or MEIKIN

14. Long-Chain-Fatty-Acid Coenzyme A Ligase, EC 6.2.1.3
   5-tetradecenoyl-CoA + AMP + PPi <-> ATP + CoA + physeteric acid  (cytosol)
   Genes: ACSL4 or ACSBG1 or ACSL3 or ACSBG2 or SLC27A2 or ACSL1 or ACSL6 or ACSL5 or MEIKIN

15. HMR_0213, EC 6.2.1.3
   AMP + pentadecanoyl-CoA + PPi <-> ATP + CoA + pentadecylic acid  (cytosol)
   Genes: ACSL4 or ACSBG1 or ACSL3 or ACSBG2 or SLC27A2 or ACSL1 or ACSL6 or ACSL5 or MEIKIN

16. HMR_0217, EC 6.2.1.3
   AMP + palmitoyl-CoA + PPi <-> ATP + CoA + palmitate  (cytosol)
   Genes: ACSL4 or ACSBG1 or ACSL3 or ACSBG2 or SLC27A2 or ACSL1 or ACSL6 or ACSL5 or MEIKIN
   Evidence: PMID 8584017, 10548543, 17379924, 17681178

17. HMR_0226, EC 6.2.1.3
   AMP + palmitoleoyl-CoA + PPi <-> ATP + CoA + palmitolate  (cytosol)
   Genes: ACSL4 or ACSBG1 or ACSL3 or ACSBG2 or SLC27A2 or ACSL1 or ACSL6 or ACSL5 or MEIKIN
   Evidence: PMID 8584017, 9784915, 10479480

18. Long-Chain-Fatty-Acid Coenzyme A Ligase, EC 6.2.1.3
   7-hexadecenoyl-CoA + AMP + PPi <-> 7-palmitoleic acid + ATP + CoA  (cytosol)
   Genes: ACSL4 or ACSBG1 or ACSL3 or ACSBG2 or SLC27A2 or ACSL1 or ACSL6 or ACSL5 or MEIKIN

19. HMR_0237, EC 6.2.1.3
   AMP + heptadecanoyl-CoA + PPi <-> ATP + CoA + margaric acid  (cytosol)
   Genes: ACSL4 or ACSBG1 or ACSL3 or ACSBG2 or SLC27A2 or ACSL1 or ACSL6 or ACSL5 or MEIKIN

20. Long-Chain-Fatty-Acid Coenzyme A Ligase, EC 6.2.1.3
   (10Z)-heptadecenoic acid + ATP + CoA <-> (10Z)-heptadecenoyl-CoA + AMP + PPi  (cytosol)
   Genes: ACSL4 or ACSBG1 or ACSL3 or ACSBG2 or SLC27A2 or ACSL1 or ACSL6 or ACSL5 or MEIKIN

21. Long-Chain-Fatty-Acid Coenzyme A Ligase, EC 6.2.1.3
   9-heptadecenoyl-CoA + AMP + PPi <-> 9-heptadecylenic acid + ATP + CoA  (cytosol)
   Genes: ACSL4 or ACSBG1 or ACSL3 or ACSBG2 or SLC27A2 or ACSL1 or ACSL6 or ACSL5 or MEIKIN

22. HMR_0249, EC 6.2.1.3
   AMP + PPi + stearoyl-CoA <-> ATP + CoA + stearate  (cytosol)
   Genes: ACSL4 or ACSBG1 or ACOT2 or ACSL3 or ACSBG2 or SLC27A2 or ACSL1 or ACSL6 or ACOT4 or ACSL5 or MEIKIN
   Evidence: PMID 8584017

23. Long-Chain-Fatty-Acid Coenzyme A Ligase, EC 6.2.1.3
   (13Z)-octadecenoic acid + ATP + CoA <-> (13Z)-octadecenoyl-CoA + AMP + PPi  (cytosol)
   Genes: ACSL4 or ACSBG1 or ACSL3 or ACSBG2 or SLC27A2 or ACSL1 or ACSL6 or ACSL5 or MEIKIN

24. Long-Chain-Fatty-Acid Coenzyme A Ligase, EC 6.2.1.3
   (13Z)-octadecenoyl-CoA + AMP + PPi <-> (7Z)-octadecenoic acid + ATP + CoA  (cytosol)
   Genes: ACSL4 or ACSBG1 or ACSL3 or ACSBG2 or SLC27A2 or ACSL1 or ACSL6 or ACSL5 or MEIKIN

25. HMR_0259, EC 6.2.1.3
   AMP + cis-vaccenoyl-CoA + PPi <-> ATP + cis-vaccenic acid + CoA  (cytosol)
   Genes: ACSL4 or ACSBG1 or ACSL3 or ACSBG2 or SLC27A2 or ACSL1 or ACSL6 or ACSL5 or MEIKIN

26. HMR_0263, EC 6.2.1.3
   ATP + CoA + oleate -> AMP + oleoyl-CoA + PPi  (cytosol)
   Genes: ACSL4 or ACSBG1 or ACSL3 or ACSBG2 or SLC27A2 or ACSL1 or ACSL6 or ACSL5 or MEIKIN
   Evidence: PMID 8584017

27. Long-Chain-Fatty-Acid Coenzyme A Ligase, EC 6.2.1.3
   (9E)-octadecenoyl-CoA + AMP + PPi <-> ATP + CoA + elaidate  (cytosol)
   Genes: ACSL4 or ACSBG1 or ACSL3 or ACSBG2 or SLC27A2 or ACSL1 or ACSL6 or ACSL5 or MEIKIN

28. HMR_0275, EC 6.2.1.3
   (6Z,9Z)-octadecadienoic acid + ATP + CoA <-> (6Z,9Z)-octadecadienoyl-CoA + AMP + PPi  (cytosol)
   Genes: ACSL4 or ACSBG1 or ACSL3 or ACSBG2 or SLC27A2 or ACSL1 or ACSL6 or ACSL5 or MEIKIN

29. Long-Chain-Fatty-Acid Coenzyme A Ligase, EC 6.2.1.3
   AMP + nonadecanoyl-CoA + PPi <-> ATP + CoA + nonadecylic acid  (cytosol)
   Genes: ACSL4 or ACSBG1 or ACSL3 or ACSBG2 or SLC27A2 or ACSL1 or ACSL6 or ACSL5 or MEIKIN

30. HMR_0283, EC 6.2.1.3
   AMP + eicosanoyl-CoA + PPi <-> ATP + CoA + eicosanoate  (cytosol)
   Genes: ACSL4 or ACSBG1 or ACSL3 or ACSBG2 or SLC27A2 or ACSL1 or ACSL6 or ACSL5 or MEIKIN

31. Long-Chain-Fatty-Acid Coenzyme A Ligase, EC 6.2.1.3
   (13Z)-eicosenoic acid + ATP + CoA <-> (13Z)-eicosenoyl-CoA + AMP + PPi  (cytosol)
   Genes: ACSL4 or ACSBG1 or ACSL3 or ACSBG2 or SLC27A2 or ACSL1 or ACSL6 or ACSL5 or MEIKIN

32. Long-Chain-Fatty-Acid Coenzyme A Ligase, EC 6.2.1.3
   (11Z)-eicosenoyl-CoA + AMP + PPi <-> ATP + cis-gondoic acid + CoA  (cytosol)
   Genes: ACSL4 or ACSBG1 or ACSL3 or ACSBG2 or SLC27A2 or ACSL1 or ACSL6 or ACSL5 or MEIKIN

33. Long-Chain-Fatty-Acid Coenzyme A Ligase, EC 6.2.1.3
   9-eicosenoic acid + ATP + CoA <-> 9-eicosenoyl-CoA + AMP + PPi  (cytosol)
   Genes: ACSL4 or ACSBG1 or ACSL3 or ACSBG2 or SLC27A2 or ACSL1 or ACSL6 or ACSL5 or MEIKIN

34. Long-Chain-Fatty-Acid Coenzyme A Ligase, EC 6.2.1.3
   (8Z,11Z)-eicosadienoyl-CoA + AMP + PPi <-> 8,11-eicosadienoic acid + ATP + CoA  (cytosol)
   Genes: ACSL4 or ACSBG1 or ACSL3 or ACSBG2 or SLC27A2 or ACSL1 or ACSL6 or ACSL5 or MEIKIN

35. Long-Chain-Fatty-Acid Coenzyme A Ligase, EC 6.2.1.3
   (5Z,8Z,11Z)-eicosatrienoyl-CoA + AMP + H+ + PPi <-> ATP + CoA + mead acid  (cytosol)
   Genes: ACSL4 or ACSBG1 or ACSL3 or ACSBG2 or SLC27A2 or ACSL1 or ACSL6 or ACSL5 or MEIKIN

36. Long-Chain-Fatty-Acid Coenzyme A Ligase, EC 6.2.1.3
   AMP + heneicosanoyl-CoA + PPi <-> ATP + CoA + henicosanoic acid  (cytosol)
   Genes: ACSL4 or ACSBG1 or ACSL3 or ACSBG2 or SLC27A2 or ACSL1 or ACSL6 or ACSL5 or MEIKIN

37. HMR_0313, EC 6.2.1.3
   AMP + docosanoyl-CoA + PPi <-> ATP + behenic acid + CoA  (cytosol)
   Genes: ACSL4 or ACSBG1 or ACSL3 or ACSBG2 or SLC27A2 or ACSL1 or ACSL6 or ACSL5 or MEIKIN

38. Long-Chain-Fatty-Acid Coenzyme A Ligase, EC 6.2.1.3
   (13Z)-docosenoyl-CoA + AMP + PPi <-> ATP + cis-erucic acid + CoA  (cytosol)
   Genes: ACSL4 or ACSBG1 or ACSL3 or ACSBG2 or SLC27A2 or ACSL1 or ACSL6 or ACSL5 or MEIKIN

39. Long-Chain-Fatty-Acid Coenzyme A Ligase, EC 6.2.1.3
   (11Z)-docosenoyl-CoA + AMP + PPi <-> ATP + cis-cetoleic acid + CoA  (cytosol)
   Genes: ACSL4 or ACSBG1 or ACSL3 or ACSBG2 or SLC27A2 or ACSL1 or ACSL6 or ACSL5 or MEIKIN

40. Long-Chain-Fatty-Acid Coenzyme A Ligase, EC 6.2.1.3
   AMP + PPi + tricosanoyl-CoA <-> ATP + CoA + tricosanoic acid  (cytosol)
   Genes: ACSL4 or ACSBG1 or ACSL3 or ACSBG2 or SLC27A2 or ACSL1 or ACSL6 or ACSL5 or MEIKIN

41. HMR_0331, EC 6.2.1.3
   AMP + PPi + tetracosanoyl-CoA <-> ATP + CoA + lignocerate  (cytosol)
   Genes: ACSL4 or ACSBG1 or ACSL3 or ACSBG2 or SLC27A2 or ACSL1 or ACSL6 or ACSL5 or MEIKIN

42. HMR_0337, EC 6.2.1.3
   (15Z)-tetracosenoyl-CoA + AMP + PPi <-> ATP + CoA + nervonic acid  (cytosol)
   Genes: ACSL4 or ACSBG1 or ACSL3 or ACSBG2 or SLC27A2 or ACSL1 or ACSL6 or ACSL5 or MEIKIN

43. HMR_0341, EC 6.2.1.3
   AMP + hexacosanoyl-CoA + PPi <-> ATP + cerotic acid + CoA  (cytosol)
   Genes: ACSL4 or ACSBG1 or ACSL3 or ACSBG2 or SLC27A2 or ACSL1 or ACSL6 or ACSL5 or MEIKIN

44. Long-Chain-Fatty-Acid Coenzyme A Ligase, EC 6.2.1.3
   AMP + hexacosenoyl-CoA + PPi <-> ATP + CoA + ximenic acid  (cytosol)
   Genes: ACSL4 or ACSBG1 or ACSL3 or ACSBG2 or SLC27A2 or ACSL1 or ACSL6 or ACSL5 or MEIKIN

45. HMR_0349, EC 6.2.1.3
   AMP + linolenoyl-CoA + PPi <-> ATP + CoA + linolenate  (cytosol)
   Genes: ACSL4 or ACSBG1 or ACSL3 or ACSBG2 or SLC27A2 or ACSL1 or ACSL6 or ACSL5 or MEIKIN

46. HMR_0353, EC 6.2.1.3
   (6Z,9Z,12Z,15Z)-octadecatetraenoyl-CoA + AMP + PPi <-> ATP + CoA + stearidonic acid  (cytosol)
   Genes: ACSL4 or ACSBG1 or ACSL3 or ACSBG2 or SLC27A2 or ACSL1 or ACSL6 or ACSL5 or MEIKIN

47. HMR_0357, EC 6.2.1.3
   (8Z,11Z,14Z,17Z)-eicosatetraenoyl-CoA + AMP + PPi <-> ATP + CoA + omega-3-arachidonic acid  (cytosol)
   Genes: ACSL4 or ACSBG1 or ACSL3 or ACSBG2 or SLC27A2 or ACSL1 or ACSL6 or ACSL5 or MEIKIN

48. HMR_0361, EC 6.2.1.3
   (5Z,8Z,11Z,14Z,17Z)-eicosapentaenoyl-CoA + AMP + PPi <-> ATP + CoA + EPA  (cytosol)
   Genes: ACSL4 or ACSBG1 or ACSL3 or ACSBG2 or SLC27A2 or ACSL1 or ACSL6 or ACSL5 or MEIKIN
   Evidence: PMID 10479480, 9784915

49. HMR_0365, EC 6.2.1.3
   (7Z,10Z,13Z,16Z,19Z)-docosapentaenoyl-CoA + AMP + PPi <-> ATP + CoA + DPA  (cytosol)
   Genes: ACSL4 or ACSBG1 or ACSL3 or ACSBG2 or SLC27A2 or ACSL1 or ACSL6 or ACSL5 or MEIKIN

50. HMR_0369, EC 6.2.1.3
   (9Z,12Z,15Z,18Z,21Z)-TPA + ATP + CoA <-> (9Z,12Z,15Z,18Z,21Z)-tetracosapentaenoyl-CoA + AMP + PPi  (cytosol)
   Genes: ACSL4 or ACSBG1 or ACSL3 or ACSBG2 or SLC27A2 or ACSL1 or ACSL6 or ACSL5 or MEIKIN

51. HMR_0373, EC 6.2.1.3
   (6Z,9Z,12Z,15Z,18Z,21Z)-THA + ATP + CoA <-> (6Z,9Z,12Z,15Z,18Z,21Z)-tetracosahexaenoyl-CoA + AMP + PPi  (cytosol)
   Genes: ACSL4 or ACSBG1 or ACSL3 or ACSBG2 or SLC27A2 or ACSL1 or ACSL6 or ACSL5 or MEIKIN
   Evidence: PMID 9784915

52. HMR_0377, EC 6.2.1.3
   (4Z,7Z,10Z,13Z,16Z,19Z)-docosahexaenoyl-CoA + AMP + PPi <-> ATP + CoA + DHA  (cytosol)
   Genes: ACSL4 or ACSBG1 or ACSL3 or ACSBG2 or SLC27A2 or ACSL1 or ACSL6 or ACSL5 or MEIKIN

53. Long-Chain-Fatty-Acid Coenzyme A Ligase, EC 6.2.1.3
   (11Z,14Z,17Z)-eicosatrienoic acid + ATP + CoA <-> (11Z,14Z,17Z)-eicosatrienoyl-CoA + AMP + PPi  (cytosol)
   Genes: ACSL4 or ACSBG1 or ACSL3 or ACSBG2 or SLC27A2 or ACSL1 or ACSL6 or ACSL5 or MEIKIN

54. Long-Chain-Fatty-Acid Coenzyme A Ligase, EC 6.2.1.3
   13,16,19-docosatrienoic acid + ATP + CoA <-> 13,16,19-docosatrienoyl-CoA + AMP + PPi  (cytosol)
   Genes: ACSL4 or ACSBG1 or ACSL3 or ACSBG2 or SLC27A2 or ACSL1 or ACSL6 or ACSL5 or MEIKIN

55. Long-Chain-Fatty-Acid Coenzyme A Ligase, EC 6.2.1.3
   10,13,16,19-docosatetraenoic acid + ATP + CoA <-> 10,13,16,19-docosatetraenoyl-CoA + AMP + PPi  (cytosol)
   Genes: ACSL4 or ACSBG1 or ACSL3 or ACSBG2 or SLC27A2 or ACSL1 or ACSL6 or ACSL5 or MEIKIN

56. Long-Chain-Fatty-Acid Coenzyme A Ligase, EC 6.2.1.3
   12,15,18,21-tetracosatetraenoic acid + ATP + CoA <-> 12,15,18,21-tetracosatetraenoyl-CoA + AMP + PPi  (cytosol)
   Genes: ACSL4 or ACSBG1 or ACSL3 or ACSBG2 or SLC27A2 or ACSL1 or ACSL6 or ACSL5 or MEIKIN

57. HMR_0397, EC 6.2.1.3
   AMP + linoleoyl-CoA + PPi <-> ATP + CoA + linoleate  (cytosol)
   Genes: ACSL4 or ACSBG1 or ACSL3 or ACSBG2 or SLC27A2 or ACSL1 or ACSL6 or ACSL5 or MEIKIN
   Evidence: PMID 8584017

58. HMR_0401, EC 6.2.1.3
   AMP + gamma-linolenoyl-CoA + PPi <-> ATP + CoA + gamma-linolenate  (cytosol)
   Genes: ACSL4 or ACSBG1 or ACSL3 or ACSBG2 or SLC27A2 or ACSL1 or ACSL6 or ACSL5 or MEIKIN
   Evidence: PMID 8584017

59. HMR_0405, EC 6.2.1.3
   AMP + dihomo-gamma-linolenoyl-CoA + PPi <-> ATP + CoA + dihomo-gamma-linolenate  (cytosol)
   Genes: ACSL4 or ACSBG1 or ACSL3 or ACSBG2 or SLC27A2 or ACSL1 or ACSL6 or ACSL5 or MEIKIN

60. HMR_0409, EC 6.2.1.3
   AMP + arachidonyl-CoA + PPi <-> arachidonate + ATP + CoA  (cytosol)
   Genes: ACSL4 or ACSBG1 or ACSL3 or ACSBG2 or SLC27A2 or ACSL1 or ACSL6 or ACSL5 or MEIKIN
   Evidence: PMID 8584017, 12525535, 11889465

61. HMR_0413, EC 6.2.1.3
   (7Z,10Z,13Z,16Z)-docosatetraenoyl-CoA + AMP + PPi <-> adrenic acid + ATP + CoA  (cytosol)
   Genes: ACSL4 or ACSBG1 or ACSL3 or ACSBG2 or SLC27A2 or ACSL1 or ACSL6 or ACSL5 or MEIKIN

62. HMR_0417, EC 6.2.1.3
   (9Z,12Z,15Z,18Z)-TTA + ATP + CoA <-> (9Z,12Z,15Z,18Z)-tetracosatetraenoyl-CoA + AMP + PPi  (cytosol)
   Genes: ACSL4 or ACSBG1 or ACSL3 or ACSBG2 or SLC27A2 or ACSL1 or ACSL6 or ACSL5 or MEIKIN

63. HMR_0421, EC 6.2.1.3
   (6Z,9Z,12Z,15Z,18Z)-TPA + ATP + CoA <-> (6Z,9Z,12Z,15Z,18Z)-tetracosapentaenoyl-CoA + AMP + PPi  (cytosol)
   Genes: ACSL4 or ACSBG1 or ACSL3 or ACSBG2 or SLC27A2 or ACSL1 or ACSL6 or ACSL5 or MEIKIN
   Evidence: PMID 10479480, 9784915

64. HMR_0425, EC 6.2.1.3
   (4Z,7Z,10Z,13Z,16Z)-DPA + ATP + CoA <-> (4Z,7Z,10Z,13Z,16Z)-docosapentaenoyl-CoA + AMP + PPi  (cytosol)
   Genes: ACSL4 or ACSBG1 or ACSL3 or ACSBG2 or SLC27A2 or ACSL1 or ACSL6 or ACSL5 or MEIKIN

65. Long-Chain-Fatty-Acid Coenzyme A Ligase, EC 6.2.1.3
   (11Z,14Z)-eicosadienoic acid + ATP + CoA <-> (11Z,14Z)-eicosadienoyl-CoA + AMP + PPi  (cytosol)
   Genes: ACSL4 or ACSBG1 or ACSL3 or ACSBG2 or SLC27A2 or ACSL1 or ACSL6 or ACSL5 or MEIKIN

66. Long-Chain-Fatty-Acid Coenzyme A Ligase, EC 6.2.1.3
   (13Z,16Z)-docosadienoic acid + ATP + CoA <-> (13Z,16Z)-docosadienoyl-CoA + AMP + PPi  (cytosol)
   Genes: ACSL4 or ACSBG1 or ACSL3 or ACSBG2 or SLC27A2 or ACSL1 or ACSL6 or ACSL5 or MEIKIN

67. Long-Chain-Fatty-Acid Coenzyme A Ligase, EC 6.2.1.3
   10,13,16-docosatrienoyl-CoA + AMP + PPi <-> 10,13,16-docosatriynoic acid + ATP + CoA  (cytosol)
   Genes: ACSL4 or ACSBG1 or ACSL3 or ACSBG2 or SLC27A2 or ACSL1 or ACSL6 or ACSL5 or MEIKIN

Subsystem: Fatty acid activation (cytosolic)